Path2Models BMID000000141834: Carbon fixation in photosynthetic organisms
Organism: Corynebacterium diphtheriae (strain INCA 402)
19 reactions and 27 genes.
The model assigns no subsystems; reactions are grouped by the KEGG pathway of their KEGG reaction, so a group may be only a fragment of its pathway. Arrows are two-way because the pipeline did not curate directions.

1. D-fructose-1,6-bisphosphate D-glyceraldehyde-3-phosphate-lyase (glycerone-phosphate-forming) (MNXR2184_i), EC 4.1.2.13
   D-fructofuranose 1,6-bisphosphate(4-) <-> D-glyceraldehyde 3-phosphate + glycerone phosphate  (intracellular)
   Genes: CDB402_1948 or MetaCyc_GI1X_1995_MONOMER

2. D-glyceraldehyde-3-phosphate:NAD+ oxidoreductase (phosphorylating) (MNXR2549_i), EC 1.2.1.12, 1.2.1.13, 1.2.1.59
   H(+) + NADH(2-) + 3-phosphonato-D-glyceroyl phosphate(4-) <-> D-glyceraldehyde 3-phosphate + NAD(+) + phosphate  (intracellular)
   Genes: CDB402_0773 or CDB402_1214 or MetaCyc_GI1X_792_MONOMER or MetaCyc_GI1X_1243_MONOMER

3. D-glyceraldehyde-3-phosphate aldose-ketose-isomerase (MNXR5115_i), EC 5.3.1.1
   glycerone phosphate <-> D-glyceraldehyde 3-phosphate  (intracellular)
   Genes: CDB402_1212 or MetaCyc_GI1X_1241_MONOMER

4. Sedoheptulose-7-phosphate:D-glyceraldehyde-3-phosphate glycolaldehyde transferase (MNXR56324_i), EC 2.2.1.1
   sedoheptulose 7-phosphate(2-) + D-glyceraldehyde 3-phosphate <-> D-xylulose 5-phosphate(2-) + D-ribose 5-phosphate  (intracellular)
   Genes: CDB402_1206 or MetaCyc_GI1X_1235_MONOMER

5. D-ribose-5-phosphate aldose-ketose-isomerase (MNXR55894_i), EC 5.3.1.20, 5.3.1.6
   D-ribulose 5-phosphate(2-) <-> D-ribose 5-phosphate  (intracellular)
   Genes: CDB402_1684 or MetaCyc_GI1X_1718_MONOMER

6. D-Ribulose-5-phosphate 3-epimerase (MNXR4653_i), EC 5.1.3.1
   D-xylulose 5-phosphate(2-) <-> D-ribulose 5-phosphate(2-)  (intracellular)
   Genes: CDB402_1224 or MetaCyc_GI1X_1253_MONOMER

7. D-Fructose 6-phosphate:D-glyceraldehyde-3-phosphate glycolaldehyde transferase (MNXR35646_i), EC 2.2.1.1
   D-xylulose 5-phosphate(2-) + D-erythrose 4-phosphate(2-) <-> D-glyceraldehyde 3-phosphate + beta-D-fructofuranose 6-phosphate(2-)  (intracellular)
   Genes: CDB402_1206 or MetaCyc_GI1X_1235_MONOMER

8. D-glyceraldehyde-3-phosphate:NADP+ oxidoreductase (phosphorylating) (MNXR2550_i), EC 1.2.1.13, 1.2.1.59
   H(+) + 3-phosphonato-D-glyceroyl phosphate(4-) + NADPH <-> NADP(+) + D-glyceraldehyde 3-phosphate + phosphate  (intracellular)
   Genes: CDB402_0773 or CDB402_1214

9. (S)-malate:NADP+ oxidoreductase (MNXR3468_i), EC 1.1.1.299, 1.1.1.82
   H(+) + oxaloacetate + NADPH <-> NADP(+) + (S)-malate  (intracellular)
   Genes: CDB402_1675

10. (S)-malate:NAD+ oxidoreductase (MNXR3464_i), EC 1.1.1.299, 1.1.1.37, 1.1.1.38
   H(+) + NADH(2-) + oxaloacetate <-> NAD(+) + (S)-malate  (intracellular)
   Genes: CDB402_1675 or MetaCyc_GI1X_1707_MONOMER

11. (S)-malate:NAD+ oxidoreductase (decarboxylating) (MNXR3470_i), EC 1.1.1.38, 1.1.1.39, 1.1.1.40, 4.1.1.3
   NAD(+) + (S)-malate <-> NADH(2-) + CO(2) + pyruvate  (intracellular)

12. phosphate:oxaloacetate carboxy-lyase (adding phosphate;phosphoenolpyruvate-forming) (MNXR4381_i), EC 4.1.1.31
   H(+) + oxaloacetate + phosphate <-> CO(2) + H2O + phosphoenolpyruvate  (intracellular)
   Genes: CDB402_0997 or CDB402_2040

13. ATP:oxaloacetate carboxy-lyase (transphosphorylating;phosphoenolpyruvate-forming) (MNXR4383_i), EC 4.1.1.49
   CO(2) + ADP + phosphoenolpyruvate <-> ATP + oxaloacetate  (intracellular)
   Genes: CDB402_0997 or CDB402_2040

14. L-Aspartate:2-oxoglutarate aminotransferase (MNXR32641_i), EC 2.6.1.1
   oxaloacetate + L-glutamate <-> 2-oxoglutarate + L-aspartate(1-)  (intracellular)
   Genes: CDB402_1999 or MetaCyc_GI1X_185_MONOMER or MetaCyc_GI1X_1843_MONOMER

15. L-Alanine:2-oxoglutarate aminotransferase (MNXR32635_i), EC 2.6.1.2
   pyruvate + L-glutamate <-> 2-oxoglutarate + L-alanine zwitterion  (intracellular)
   Genes: CDB402_1999 or MetaCyc_GI1X_2049_MONOMER

16. (S)-Malate:NADP+ oxidoreductase(oxaloacetate-decarboxylating) (MNXR3471_i), EC 1.1.1.38, 1.1.1.39, 1.1.1.40, 4.1.1.3
   CO(2) + pyruvate + NADPH <-> NADP(+) + (S)-malate  (intracellular)

17. D-Fructose-1,6-bisphosphate 1-phosphohydrolase (MNXR39683_i), EC 3.1.3.11
   H2O + D-fructofuranose 1,6-bisphosphate(4-) <-> beta-D-fructofuranose 6-phosphate(2-) + phosphate  (intracellular)
   Genes: CDB402_0817 or CDB402_0965 or MetaCyc_GI1X_838_MONOMER

18. Sedoheptulose 1,7-bisphosphate D-glyceraldehyde-3-phosphate-lyase (MNXR2186_i), EC 4.1.2.-, 4.1.2.13
   D-erythrose 4-phosphate(2-) + glycerone phosphate <-> sedoheptulose 1,7-bisphosphate(4-)  (intracellular)
   Genes: CDB402_1948

19. ATP:3-phospho-D-glycerate 1-phosphotransferase (MNXR4189_i), EC 2.7.2.3
   3-phosphonato-D-glyceroyl phosphate(4-) + ADP <-> 3-phospho-D-glycerate + ATP  (intracellular)
   Genes: CDB402_1213 or MetaCyc_GI1X_1242_MONOMER